Glutamate Metabolism in Shigella dysenteriae Sd197
Subsystem of Shigella dysenteriae Sd197 (cnapy-org/metabolic-pathway-maps), a genome-scale metabolic model of Shigella dysenteriae Sd197. It holds 5 reactions and 7 genes.

- L-Glutamine + H2O => L-Glutamate + Ammonium in the periplasm. Glutaminase (EC 1.4.1.13, 1.4.7.1, 3.5.1.2), encoded by ansB.
- ATP + L-Glutamate + Ammonium => ADP + L-Glutamine + H+ + Phosphate in the cytosol. Glutamine synthetase (EC 6.3.1.2), encoded by glnA or puuA.
- L-Glutamine + H2O => L-Glutamate + Ammonium in the cytosol. Glutaminase (EC 1.4.1.13, 1.4.7.1, 3.5.1.2), encoded by pabB or yneH.
- L-Glutamate + H+ => 4-Aminobutanoate + CO2 in the cytosol. Glutamate Decarboxylase (EC 4.1.1.15), encoded by gadB.
- L-Glutamate + H2O + NADP+ <=> 2-Oxoglutarate + H+ + NADPH + Ammonium in the cytosol. Glutamate dehydrogenase (NADP) (EC 1.4.1.13, 1.4.1.3, 1.4.1.4), encoded by gdhA.